# Cardiolipin Biosynthesis CL(11:0/i-16:0/17:0/i-18:0) (SMP0188182)

Organism: Homo sapiens
Category: Metabolite Pathway / Metabolic

## Description
Cardiolipin (CL) is an important component of the inner mitochondrial membrane where it constitutes about 20% of the total lipid composition. It is essential for the optimal function of numerous enzymes that are involved in mitochondrial energy metabolism (Wikipedia). Cardiolipin biosynthesis occurs mainly in the mitochondria, but there also exists an alternative synthesis route for CDP-diacylglycerol that takes place in the endoplasmic reticulum. This second route may supplement this pathway. All membrane-localized enzymes are coloured dark green in the image. First, dihydroxyacetone phosphate (or glycerone phosphate) from glycolysis is used by the cytosolic enzyme glycerol-3-phosphate dehydrogenase [NAD(+)] to synthesize sn-glycerol 3-phosphate. Second, the mitochondrial outer membrane enzyme glycerol-3-phosphate acyltransferase esterifies an acyl-group to the sn-1 position of sn-glycerol 3-phosphate to form 1-acyl-sn-glycerol 3-phosphate (lysophosphatidic acid or LPA). Third, the enzyme 1-acyl-sn-glycerol-3-phosphate acyltransferase converts LPA into phosphatidic acid (PA or 1,2-diacyl-sn-glycerol 3-phosphate) by esterifying an acyl-group to the sn-2 position of the glycerol backbone. PA is then transferred to the inner mitochondrial membrane to continue cardiolipin synthesis. Fourth, magnesium-dependent phosphatidate cytidylyltransferase catalyzes the conversion of PA into CDP-diacylglycerol. Fifth, CDP-diacylglycerol--glycerol-3-phosphate 3-phosphatidyltransferase synthesizes phosphatidylglycerophosphate (PGP). Sixth, phosphatidylglycerophosphatase and protein-tyrosine phosphatase dephosphorylates PGP to form phosphatidylglycerol (PG). Last, cardiolipin synthase catalyzes the synthesis of cardiolipin by transferring a phosphatidyl group from a second CDP-diacylglycerol to PG. It requires a divalent metal cation cofactor.

## References
PMID 16678169, PMID 21173190, PMID 22409430, PMID 16460752, PMID 24549054, PMID 7772607, PMID 14702039, PMID 17974005